One subsystem of GCA_000165735.1 (dienerlab/2026_strain_course), a genome-scale metabolic model of an organism or community that the file does not name: 5 reactions and 4 genes.

1. 3-hydroxy-3-(4-methylpent-3-en-1-yl)glutaryl-CoA acetate-lyase (7-methyl-3-oxooct-6-enoyl-CoA-forming), EC 4.1.3.4
   3-Hydroxy-3-(4-methylpent-3-en-1-yl)glutaryl-CoA <-> Acetate + 7-Methyl-3-oxo-6-octenoyl-CoA  (cytosol)
   Genes: GL538208_1_294
   KEGG R08090; MetaNetX MNXR111669

2. 7-methyl-3-oxo-6-octenoyl-CoA:acetyl-CoA C-acyltransferase, EC 2.3.1.16, 2.3.1.9
   CoA + 7-Methyl-3-oxo-6-octenoyl-CoA <-> Acetyl-CoA + 5-Methylhex-4-enoyl-CoA  (cytosol)
   Genes: GL538208_1_262
   KEGG R08091; MetaNetX MNXR111670

3. 3-methylcrotonyl-CoA:acetyl-CoA C-acyltransferase, EC 2.3.1.16, 2.3.1.9
   CoA + 5-Methyl-3-oxo-4-hexenoyl-CoA <-> H+ + Acetyl-CoA + Dimethylacryloyl-CoA  (cytosol)
   Genes: GL538208_1_262
   KEGG R08095; MetaNetX MNXR111674

4. 3-hydroxy-5-methylhex-4-enoyl-CoA hydro-lyase, EC 4.2.1.17
   H2O + (2E)-5-Methylhexa-2,4-dienoyl-CoA <-> 3-Hydroxy-5-methylhex-4-enoyl-CoA  (cytosol)
   Genes: GL538177_1_31
   KEGG R08093; MetaNetX MNXR111672

5. geranoyl-CoA:carbon-dioxide ligase (ADP-forming), EC 6.4.1.5
   ATP + H2CO3 + Geranoyl-CoA <-> Phosphate + H+ + ADP + Isohexenyl-glutaconyl-CoA  (cytosol)
   Genes: GL538208_1_771
   KEGG R03494; MetaNetX MNXR108209

Genes: GL538208_1_294, GL538208_1_262, GL538177_1_31, GL538208_1_771

Subsystem: cis-genanyl-CoA degradation